One subsystem of model (SysBioChalmers/EnzymeConstrained_humanModels), a genome-scale metabolic model of Homo sapiens: 127 reactions and 2 genes.

1. HMR_3537
   cholesterol-ester pool -> 0.0001 cholesterol-ester-10,13,16,19-docosa + 0.0001 cholesterol-ester-10,13,16-docosa + 0.0001 cholesterol-ester-10-hepta + 0.0001 cholesterol-ester-11,14,17-eico + 0.0001 cholesterol-ester-11,14-eicosa + 0.0001 cholesterol-ester-11-docose + 0.0001 cholesterol-ester-11-eico + 0.0001 cholesterol-ester-12,15,18,21-tetracosa + 0.0001 cholesterol-ester-13,16,19-doco + 0.0001 cholesterol-ester-13,16-docosa + 0.0001 cholesterol-ester-13-docose + 0.0001 cholesterol-ester-13-eicose + 0.0001 cholesterol-ester-13-octade + 0.0001 cholesterol-ester-15-tetra + 0.0041 cholesterol-ester-4,7,10,13,16,19-doco + 0.0001 cholesterol-ester-4,7,10,13,16-docosa + 0.0071 cholesterol-ester-5,8,11,14,17-eico + 0.0001 cholesterol-ester-5,8,11-eico + 0.0001 cholesterol-ester-5-tetra + 0.0001 cholesterol-ester-6,9,12,15,18,21-tetra + 0.0001 cholesterol-ester-6,9,12,15,18-tetraco + 0.0001 cholesterol-ester-6,9,12,15-octa + 0.0001 cholesterol-ester-6,9-octa + 0.0001 cholesterol-ester-7,10,13,16,19-docosa + 0.0001 cholesterol-ester-7,10,13,16-docosa + 0.0406 cholesterol-ester-7-hexa + 0.0001 cholesterol-ester-7-octade + 0.0001 cholesterol-ester-7-tetrade + 0.0001 cholesterol-ester-8,11,14,17-eico + 0.0001 cholesterol-ester-8,11-eico + 0.0001 cholesterol-ester-9,12,15,18,21-tetra + 0.0001 cholesterol-ester-9,12,15,18-tetraco + 0.0001 cholesterol-ester-9-eicose + 0.0001 cholesterol-ester-9-heptade + 0.0001 cholesterol-ester-9-octa + 0.0001 cholesterol-ester-9-tetrade + 0.0518 cholesterol-ester-arach + 0.0001 cholesterol-ester-cis-vac + 0.005 cholesterol-ester-dihomo-gamma + 0.0001 cholesterol-ester-docosa + 0.0001 cholesterol-ester-eico + 0.0001 cholesterol-ester-gamma-lin + 0.0001 cholesterol-ester-heneico + 0.0001 cholesterol-ester-hepta + 0.0001 cholesterol-ester-hexacosa + 0.0001 cholesterol-ester-hexecose + 0.0001 cholesterol-ester-laur + 0.5254 cholesterol-ester-lin + 0.0061 cholesterol-ester-linolen + 0.0081 cholesterol-ester-myrist + 0.0001 cholesterol-ester-nanode + 0.1958 cholesterol-ester-ol + 0.138 cholesterol-ester-palm + 0.0001 cholesterol-ester-palmn + 0.0001 cholesterol-ester-penta + 0.0132 cholesterol-ester-stea + 0.0001 cholesterol-ester-tetraco + 0.0001 cholesterol-ester-trico + 0.0001 cholesterol-ester-tridec  (lysosome)

2. HMR_3581, EC 3.1.1.13
   cholesterol-ester-4,7,10,13,16,19-doco + H2O -> cholesterol + DHA + H+  (lysosome)
   Genes: LIPA

3. HMR_3577, EC 3.1.1.13
   cholesterol-ester-5,8,11,14,17-eico + H2O -> cholesterol + EPA + H+  (lysosome)
   Genes: LIPA

4. HMR_3546, EC 3.1.1.13
   cholesterol-ester-7-hexa + H2O -> 7-palmitoleic acid + cholesterol + H+  (lysosome)
   Genes: LIPA

5. HMR_3589, EC 3.1.1.13
   cholesterol-ester-arach + H2O -> arachidonate + cholesterol + H+  (lysosome)
   Genes: LIPA
   Evidence: PMID 11230747, 8112342

6. HMR_3588, EC 3.1.1.13
   cholesterol-ester-dihomo-gamma + H2O -> cholesterol + dihomo-gamma-linolenate + H+  (lysosome)
   Genes: LIPA

7. HMR_3586, EC 3.1.1.13
   cholesterol-ester-lin + H2O -> cholesterol + H+ + linoleate  (lysosome)
   Genes: LIPA
   Evidence: PMID 11230747, 8112342

8. HMR_3574, EC 3.1.1.13
   cholesterol-ester-linolen + H2O -> cholesterol + H+ + linolenate  (lysosome)
   Genes: LIPA

9. HMR_3540, EC 3.1.1.13
   cholesterol-ester-myrist + H2O -> cholesterol + H+ + myristic acid  (lysosome)
   Genes: LIPA

10. HMR_3552, EC 3.1.1.13
   cholesterol-ester-ol + H2O -> cholesterol + H+ + oleate  (lysosome)
   Genes: LIPA
   Evidence: PMID 11230747, 8112342

11. HMR_3545, EC 3.1.1.13
   cholesterol-ester-palm + H2O -> cholesterol + H+ + palmitate  (lysosome)
   Genes: LIPA
   Evidence: PMID 11230747, 8112342

12. HMR_3551, EC 3.1.1.13
   cholesterol-ester-stea + H2O -> cholesterol + H+ + stearate  (lysosome)
   Genes: LIPA
   Evidence: PMID 11230747, 8112342

13. HMR_3622
   cholesterol-ester pool <-> 0.0001 cholesterol-ester-10,13,16,19-docosa + 0.0001 cholesterol-ester-10,13,16-docosa + 0.0001 cholesterol-ester-10-hepta + 0.0001 cholesterol-ester-11,14,17-eico + 0.0001 cholesterol-ester-11,14-eicosa + 0.0001 cholesterol-ester-11-docose + 0.0001 cholesterol-ester-11-eico + 0.0001 cholesterol-ester-12,15,18,21-tetracosa + 0.0001 cholesterol-ester-13,16,19-doco + 0.0001 cholesterol-ester-13,16-docosa + 0.0001 cholesterol-ester-13-docose + 0.0001 cholesterol-ester-13-eicose + 0.0001 cholesterol-ester-13-octade + 0.0001 cholesterol-ester-15-tetra + 0.0041 cholesterol-ester-4,7,10,13,16,19-doco + 0.0001 cholesterol-ester-4,7,10,13,16-docosa + 0.0071 cholesterol-ester-5,8,11,14,17-eico + 0.0001 cholesterol-ester-5,8,11-eico + 0.0001 cholesterol-ester-5-tetra + 0.0001 cholesterol-ester-6,9,12,15,18,21-tetra + 0.0001 cholesterol-ester-6,9,12,15,18-tetraco + 0.0001 cholesterol-ester-6,9,12,15-octa + 0.0001 cholesterol-ester-6,9-octa + 0.0001 cholesterol-ester-7,10,13,16,19-docosa + 0.0001 cholesterol-ester-7,10,13,16-docosa + 0.0406 cholesterol-ester-7-hexa + 0.0001 cholesterol-ester-7-octade + 0.0001 cholesterol-ester-7-tetrade + 0.0001 cholesterol-ester-8,11,14,17-eico + 0.0001 cholesterol-ester-8,11-eico + 0.0001 cholesterol-ester-9,12,15,18,21-tetra + 0.0001 cholesterol-ester-9,12,15,18-tetraco + 0.0001 cholesterol-ester-9-eicose + 0.0001 cholesterol-ester-9-heptade + 0.0001 cholesterol-ester-9-octa + 0.0001 cholesterol-ester-9-tetrade + 0.0518 cholesterol-ester-arach + 0.0001 cholesterol-ester-cis-vac + 0.005 cholesterol-ester-dihomo-gamma + 0.0001 cholesterol-ester-docosa + 0.0001 cholesterol-ester-eico + 0.0001 cholesterol-ester-gamma-lin + 0.0001 cholesterol-ester-heneico + 0.0001 cholesterol-ester-hepta + 0.0001 cholesterol-ester-hexacosa + 0.0001 cholesterol-ester-hexecose + 0.0001 cholesterol-ester-laur + 0.5254 cholesterol-ester-lin + 0.0061 cholesterol-ester-linolen + 0.0081 cholesterol-ester-myrist + 0.0001 cholesterol-ester-nanode + 0.1958 cholesterol-ester-ol + 0.138 cholesterol-ester-palm + 0.0001 cholesterol-ester-palmn + 0.0001 cholesterol-ester-penta + 0.0132 cholesterol-ester-stea + 0.0001 cholesterol-ester-tetraco + 0.0001 cholesterol-ester-trico + 0.0001 cholesterol-ester-tridec  (endoplasmic reticulum)

14. Steryl-Ester Acylhydrolase, EC 3.1.1.13
   cholesterol-ester-10-hepta + H2O -> (10Z)-heptadecenoic acid + cholesterol + H+  (endoplasmic reticulum)
   Genes: LIPA

15. Acyl Coenzyme A:Cholesterol O-Acyltransferase, EC 2.3.1.26
   cholesterol + lauroyl-CoA -> cholesterol-ester-laur + CoA  (endoplasmic reticulum)
   Genes: SOAT1

16. Steryl-Ester Acylhydrolase, EC 3.1.1.13
   cholesterol-ester-laur + H2O -> cholesterol + H+ + lauric acid  (endoplasmic reticulum)
   Genes: LIPA

17. Acyl Coenzyme A:Cholesterol O-Acyltransferase, EC 2.3.1.26
   cholesterol + tridecanoyl-CoA -> cholesterol-ester-tridec + CoA  (endoplasmic reticulum)
   Genes: SOAT1

18. Steryl-Ester Acylhydrolase, EC 3.1.1.13
   cholesterol-ester-tridec + H2O -> cholesterol + H+ + tridecylic acid  (endoplasmic reticulum)
   Genes: LIPA

19. Acyl Coenzyme A:Cholesterol O-Acyltransferase, EC 2.3.1.26
   cholesterol + myristoyl-CoA -> cholesterol-ester-myrist + CoA  (endoplasmic reticulum)
   Genes: SOAT1

20. Steryl-Ester Acylhydrolase, EC 3.1.1.13
   cholesterol-ester-myrist + H2O -> cholesterol + H+ + myristic acid  (endoplasmic reticulum)
   Genes: LIPA

21. Acyl Coenzyme A:Cholesterol O-Acyltransferase, EC 2.3.1.26
   (9E)-tetradecenoyl-CoA + cholesterol -> cholesterol-ester-9-tetrade + CoA  (endoplasmic reticulum)
   Genes: SOAT1

22. Steryl-Ester Acylhydrolase, EC 3.1.1.13
   cholesterol-ester-9-tetrade + H2O -> (9E)-tetradecenoic acid + cholesterol + H+  (endoplasmic reticulum)
   Genes: LIPA

23. Acyl Coenzyme A:Cholesterol O-Acyltransferase, EC 2.3.1.26
   (7Z)-tetradecenoyl-CoA + cholesterol -> cholesterol-ester-7-tetrade + CoA  (endoplasmic reticulum)
   Genes: SOAT1

24. Steryl-Ester Acylhydrolase, EC 3.1.1.13
   cholesterol-ester-7-tetrade + H2O -> (7Z)-tetradecenoic acid + cholesterol + H+  (endoplasmic reticulum)
   Genes: LIPA

25. Acyl Coenzyme A:Cholesterol O-Acyltransferase, EC 2.3.1.26
   5-tetradecenoyl-CoA + cholesterol -> cholesterol-ester-5-tetra + CoA  (endoplasmic reticulum)
   Genes: SOAT1

26. Steryl-Ester Acylhydrolase, EC 3.1.1.13
   cholesterol-ester-5-tetra + H2O -> cholesterol + H+ + physeteric acid  (endoplasmic reticulum)
   Genes: LIPA

27. Acyl Coenzyme A:Cholesterol O-Acyltransferase, EC 2.3.1.26
   cholesterol + pentadecanoyl-CoA -> cholesterol-ester-penta + CoA  (endoplasmic reticulum)
   Genes: SOAT1

28. Steryl-Ester Acylhydrolase, EC 3.1.1.13
   cholesterol-ester-penta + H2O -> cholesterol + H+ + pentadecylic acid  (endoplasmic reticulum)
   Genes: LIPA

29. HMR_3632, EC 2.3.1.26
   cholesterol + palmitoyl-CoA -> cholesterol-ester-palm + CoA  (endoplasmic reticulum)
   Genes: SOAT1
   Evidence: PMID 2760547, 7822296, 9242919

30. HMR_3691, EC 3.1.1.13
   cholesterol-ester-palm + H2O -> cholesterol + H+ + palmitate  (endoplasmic reticulum)
   Genes: LIPA
   Evidence: PMID 11230747, 8112342

31. Acyl Coenzyme A:Cholesterol O-Acyltransferase, EC 2.3.1.26
   7-hexadecenoyl-CoA + cholesterol -> cholesterol-ester-7-hexa + CoA  (endoplasmic reticulum)
   Genes: SOAT1

32. Steryl-Ester Acylhydrolase, EC 3.1.1.13
   cholesterol-ester-7-hexa + H2O -> 7-palmitoleic acid + cholesterol + H+  (endoplasmic reticulum)
   Genes: LIPA

33. HMR_3634, EC 2.3.1.26
   cholesterol + palmitoleoyl-CoA -> cholesterol-ester-palmn + CoA  (endoplasmic reticulum)
   Genes: SOAT1
   Evidence: PMID 2760547, 7822296, 9242919

34. HMR_3693, EC 3.1.1.13
   cholesterol-ester-palmn + H2O -> cholesterol + palmitolate  (endoplasmic reticulum)
   Genes: LIPA
   Evidence: PMID 11230747, 8112342

35. Acyl Coenzyme A:Cholesterol O-Acyltransferase, EC 2.3.1.26
   cholesterol + heptadecanoyl-CoA -> cholesterol-ester-hepta + CoA  (endoplasmic reticulum)
   Genes: SOAT1

36. Steryl-Ester Acylhydrolase, EC 3.1.1.13
   cholesterol-ester-hepta + H2O -> cholesterol + H+ + margaric acid  (endoplasmic reticulum)
   Genes: LIPA

37. Acyl Coenzyme A:Cholesterol O-Acyltransferase, EC 2.3.1.26
   (10Z)-heptadecenoyl-CoA + cholesterol -> cholesterol-ester-10-hepta + CoA  (endoplasmic reticulum)
   Genes: SOAT1

38. Acyl Coenzyme A:Cholesterol O-Acyltransferase, EC 2.3.1.26
   9-heptadecenoyl-CoA + cholesterol -> cholesterol-ester-9-heptade + CoA  (endoplasmic reticulum)
   Genes: SOAT1

39. Steryl-Ester Acylhydrolase, EC 3.1.1.13
   cholesterol-ester-9-heptade + H2O -> 9-heptadecylenic acid + cholesterol + H+  (endoplasmic reticulum)
   Genes: LIPA

40. HMR_3638, EC 2.3.1.26
   cholesterol + stearoyl-CoA -> cholesterol-ester-stea + CoA  (endoplasmic reticulum)
   Genes: SOAT1
   Evidence: PMID 2760547, 7822296, 9242919

41. HMR_3697, EC 3.1.1.13
   cholesterol-ester-stea + H2O -> cholesterol + H+ + stearate  (endoplasmic reticulum)
   Genes: LIPA
   Evidence: PMID 11230747, 8112342

42. Acyl Coenzyme A:Cholesterol O-Acyltransferase, EC 2.3.1.26
   (13Z)-octadecenoyl-CoA + cholesterol -> cholesterol-ester-13-octade + CoA  (endoplasmic reticulum)
   Genes: SOAT1

43. Steryl-Ester Acylhydrolase, EC 3.1.1.13
   cholesterol-ester-13-octade + H2O -> (13Z)-octadecenoic acid + cholesterol + H+  (endoplasmic reticulum)
   Genes: LIPA

44. Acyl Coenzyme A:Cholesterol O-Acyltransferase, EC 2.3.1.26
   cholesterol + cis-vaccenoyl-CoA -> cholesterol-ester-cis-vac + CoA  (endoplasmic reticulum)
   Genes: SOAT1

45. Steryl-Ester Acylhydrolase, EC 3.1.1.13
   cholesterol-ester-cis-vac + H2O -> cholesterol + cis-vaccenic acid + H+  (endoplasmic reticulum)
   Genes: LIPA

46. HMR_3641, EC 2.3.1.26
   cholesterol + oleoyl-CoA -> cholesterol-ester-ol + CoA  (endoplasmic reticulum)
   Genes: SOAT1
   Evidence: PMID 2760547, 7822296, 9242919

47. HMR_3700, EC 3.1.1.13
   cholesterol-ester-ol + H2O -> cholesterol + H+ + oleate  (endoplasmic reticulum)
   Genes: LIPA
   Evidence: PMID 11230747, 8112342

48. Acyl Coenzyme A:Cholesterol O-Acyltransferase, EC 2.3.1.26
   (9E)-octadecenoyl-CoA + cholesterol -> cholesterol-ester-9-octa + CoA  (endoplasmic reticulum)
   Genes: SOAT1

49. Steryl-Ester Acylhydrolase, EC 3.1.1.13
   cholesterol-ester-9-octa + H2O -> cholesterol + elaidate + H+  (endoplasmic reticulum)
   Genes: LIPA

50. HMR_3643, EC 2.3.1.26
   (7Z)-octadecenoyl-CoA + cholesterol -> cholesterol-ester-7-octade + CoA  (endoplasmic reticulum)
   Genes: SOAT1

51. Acyl Coenzyme A:Cholesterol O-Acyltransferase, EC 2.3.1.26
   (6Z,9Z)-octadecadienoyl-CoA + cholesterol -> cholesterol-ester-6,9-octa + CoA  (endoplasmic reticulum)
   Genes: SOAT1

52. Steryl-Ester Acylhydrolase, EC 3.1.1.13
   cholesterol-ester-6,9-octa + H2O -> (6Z,9Z)-octadecadienoic acid + cholesterol + H+  (endoplasmic reticulum)
   Genes: LIPA

53. Acyl Coenzyme A:Cholesterol O-Acyltransferase, EC 2.3.1.26
   cholesterol + nonadecanoyl-CoA -> cholesterol-ester-nanode + CoA  (endoplasmic reticulum)
   Genes: SOAT1

54. Steryl-Ester Acylhydrolase, EC 3.1.1.13
   cholesterol-ester-nanode + H2O -> cholesterol + H+ + nonadecylic acid  (endoplasmic reticulum)
   Genes: LIPA

55. Acyl Coenzyme A:Cholesterol O-Acyltransferase, EC 2.3.1.26
   cholesterol + eicosanoyl-CoA -> cholesterol-ester-eico + CoA  (endoplasmic reticulum)
   Genes: SOAT1

56. Steryl-Ester Acylhydrolase, EC 3.1.1.13
   cholesterol-ester-eico + H2O -> cholesterol + eicosanoate + H+  (endoplasmic reticulum)
   Genes: LIPA

57. Acyl Coenzyme A:Cholesterol O-Acyltransferase, EC 2.3.1.26
   (13Z)-eicosenoyl-CoA + cholesterol -> cholesterol-ester-13-eicose + CoA  (endoplasmic reticulum)
   Genes: SOAT1

58. Steryl-Ester Acylhydrolase, EC 3.1.1.13
   cholesterol-ester-13-eicose + H2O -> (13Z)-eicosenoic acid + cholesterol + H+  (endoplasmic reticulum)
   Genes: LIPA

59. Acyl Coenzyme A:Cholesterol O-Acyltransferase, EC 2.3.1.26
   (11Z)-eicosenoyl-CoA + cholesterol -> cholesterol-ester-11-eico + CoA  (endoplasmic reticulum)
   Genes: SOAT1

60. Steryl-Ester Acylhydrolase, EC 3.1.1.13
   cholesterol-ester-11-eico + H2O -> cholesterol + cis-gondoic acid  (endoplasmic reticulum)
   Genes: LIPA

61. Acyl Coenzyme A:Cholesterol O-Acyltransferase, EC 2.3.1.26
   9-eicosenoyl-CoA + cholesterol -> cholesterol-ester-9-eicose + CoA  (endoplasmic reticulum)
   Genes: SOAT1

62. Steryl-Ester Acylhydrolase, EC 3.1.1.13
   cholesterol-ester-9-eicose + H2O -> 9-eicosenoic acid + cholesterol + H+  (endoplasmic reticulum)
   Genes: LIPA

63. Acyl Coenzyme A:Cholesterol O-Acyltransferase, EC 2.3.1.26
   (8Z,11Z)-eicosadienoyl-CoA + cholesterol -> cholesterol-ester-8,11-eico + CoA  (endoplasmic reticulum)
   Genes: SOAT1

64. Steryl-Ester Acylhydrolase, EC 3.1.1.13
   cholesterol-ester-8,11-eico + H2O -> 8,11-eicosadienoic acid + cholesterol + H+  (endoplasmic reticulum)
   Genes: LIPA

65. Acyl Coenzyme A:Cholesterol O-Acyltransferase, EC 2.3.1.26
   (5Z,8Z,11Z)-eicosatrienoyl-CoA + cholesterol -> cholesterol-ester-5,8,11-eico + CoA  (endoplasmic reticulum)
   Genes: SOAT1

66. Steryl-Ester Acylhydrolase, EC 3.1.1.13
   cholesterol-ester-5,8,11-eico + H2O -> cholesterol + mead acid  (endoplasmic reticulum)
   Genes: LIPA

67. Acyl Coenzyme A:Cholesterol O-Acyltransferase, EC 2.3.1.26
   cholesterol + heneicosanoyl-CoA -> cholesterol-ester-heneico + CoA  (endoplasmic reticulum)
   Genes: SOAT1

68. Steryl-Ester Acylhydrolase, EC 3.1.1.13
   cholesterol-ester-heneico + H2O -> cholesterol + H+ + henicosanoic acid  (endoplasmic reticulum)
   Genes: LIPA

69. Acyl Coenzyme A:Cholesterol O-Acyltransferase, EC 2.3.1.26
   cholesterol + docosanoyl-CoA -> cholesterol-ester-docosa + CoA  (endoplasmic reticulum)
   Genes: SOAT1

70. Steryl-Ester Acylhydrolase, EC 3.1.1.13
   cholesterol-ester-docosa + H2O -> behenic acid + cholesterol + H+  (endoplasmic reticulum)
   Genes: LIPA

71. Acyl Coenzyme A:Cholesterol O-Acyltransferase, EC 2.3.1.26
   (13Z)-docosenoyl-CoA + cholesterol -> cholesterol-ester-13-docose + CoA  (endoplasmic reticulum)
   Genes: SOAT1

72. Steryl-Ester Acylhydrolase, EC 3.1.1.13
   cholesterol-ester-13-docose + H2O -> cholesterol + cis-erucic acid + H+  (endoplasmic reticulum)
   Genes: LIPA

73. Acyl Coenzyme A:Cholesterol O-Acyltransferase, EC 2.3.1.26
   (11Z)-docosenoyl-CoA + cholesterol -> cholesterol-ester-11-docose + CoA  (endoplasmic reticulum)
   Genes: SOAT1

74. Steryl-Ester Acylhydrolase, EC 3.1.1.13
   cholesterol-ester-11-docose + H2O -> cholesterol + cis-cetoleic acid + H+  (endoplasmic reticulum)
   Genes: LIPA

75. Acyl Coenzyme A:Cholesterol O-Acyltransferase, EC 2.3.1.26
   cholesterol + tricosanoyl-CoA -> cholesterol-ester-trico + CoA  (endoplasmic reticulum)
   Genes: SOAT1

76. Steryl-Ester Acylhydrolase, EC 3.1.1.13
   cholesterol-ester-trico + H2O -> cholesterol + H+ + tricosanoic acid  (endoplasmic reticulum)
   Genes: LIPA

77. Acyl Coenzyme A:Cholesterol O-Acyltransferase, EC 2.3.1.26
   cholesterol + tetracosanoyl-CoA -> cholesterol-ester-tetraco + CoA  (endoplasmic reticulum)
   Genes: SOAT1

78. Steryl-Ester Acylhydrolase, EC 3.1.1.13
   cholesterol-ester-tetraco + H2O -> cholesterol + H+ + lignocerate  (endoplasmic reticulum)
   Genes: LIPA

79. Acyl Coenzyme A:Cholesterol O-Acyltransferase, EC 2.3.1.26
   (15Z)-tetracosenoyl-CoA + cholesterol -> cholesterol-ester-15-tetra + CoA  (endoplasmic reticulum)
   Genes: SOAT1

80. Steryl-Ester Acylhydrolase, EC 3.1.1.13
   cholesterol-ester-15-tetra + H2O -> cholesterol + H+ + nervonic acid  (endoplasmic reticulum)
   Genes: LIPA

81. Acyl Coenzyme A:Cholesterol O-Acyltransferase, EC 2.3.1.26
   cholesterol + hexacosanoyl-CoA -> cholesterol-ester-hexacosa + CoA  (endoplasmic reticulum)
   Genes: SOAT1

82. Steryl-Ester Acylhydrolase, EC 3.1.1.13
   cholesterol-ester-hexacosa + H2O -> cerotic acid + cholesterol + H+  (endoplasmic reticulum)
   Genes: LIPA

83. Acyl Coenzyme A:Cholesterol O-Acyltransferase, EC 2.3.1.26
   cholesterol + hexacosenoyl-CoA -> cholesterol-ester-hexecose + CoA  (endoplasmic reticulum)
   Genes: SOAT1

84. Steryl-Ester Acylhydrolase, EC 3.1.1.13
   cholesterol-ester-hexecose + H2O -> cholesterol + H+ + ximenic acid  (endoplasmic reticulum)
   Genes: LIPA

85. HMR_3661, EC 2.3.1.26
   cholesterol + linolenoyl-CoA -> cholesterol-ester-linolen + CoA  (endoplasmic reticulum)
   Genes: SOAT1
   Evidence: PMID 2760547, 7822296, 9242919

86. HMR_3720, EC 3.1.1.13
   cholesterol-ester-linolen + H2O -> cholesterol + H+ + linolenate  (endoplasmic reticulum)
   Genes: LIPA
   Evidence: PMID 11230747, 8112342

87. Acyl Coenzyme A:Cholesterol O-Acyltransferase, EC 2.3.1.26
   (6Z,9Z,12Z,15Z)-octadecatetraenoyl-CoA + cholesterol -> cholesterol-ester-6,9,12,15-octa + CoA  (endoplasmic reticulum)
   Genes: SOAT1

88. Steryl-Ester Acylhydrolase, EC 3.1.1.13
   cholesterol-ester-6,9,12,15-octa + H2O -> cholesterol + H+ + stearidonic acid  (endoplasmic reticulum)
   Genes: LIPA

89. Acyl Coenzyme A:Cholesterol O-Acyltransferase, EC 2.3.1.26
   (8Z,11Z,14Z,17Z)-eicosatetraenoyl-CoA + cholesterol -> cholesterol-ester-8,11,14,17-eico + CoA  (endoplasmic reticulum)
   Genes: SOAT1

90. Steryl-Ester Acylhydrolase, EC 3.1.1.13
   cholesterol-ester-8,11,14,17-eico + H2O -> cholesterol + H+ + omega-3-arachidonic acid  (endoplasmic reticulum)
   Genes: LIPA

91. Acyl Coenzyme A:Cholesterol O-Acyltransferase, EC 2.3.1.26
   (5Z,8Z,11Z,14Z,17Z)-eicosapentaenoyl-CoA + cholesterol -> cholesterol-ester-5,8,11,14,17-eico + CoA  (endoplasmic reticulum)
   Genes: SOAT1

92. Steryl-Ester Acylhydrolase, EC 3.1.1.13
   cholesterol-ester-5,8,11,14,17-eico + H2O -> cholesterol + EPA + H+  (endoplasmic reticulum)
   Genes: LIPA

93. Acyl Coenzyme A:Cholesterol O-Acyltransferase, EC 2.3.1.26
   (7Z,10Z,13Z,16Z,19Z)-docosapentaenoyl-CoA + cholesterol -> cholesterol-ester-7,10,13,16,19-docosa + CoA  (endoplasmic reticulum)
   Genes: SOAT1

94. Steryl-Ester Acylhydrolase, EC 3.1.1.13
   cholesterol-ester-7,10,13,16,19-docosa + H2O -> cholesterol + DPA + H+  (endoplasmic reticulum)
   Genes: LIPA

95. Acyl Coenzyme A:Cholesterol O-Acyltransferase, EC 2.3.1.26
   (9Z,12Z,15Z,18Z,21Z)-tetracosapentaenoyl-CoA + cholesterol -> cholesterol-ester-9,12,15,18,21-tetra + CoA  (endoplasmic reticulum)
   Genes: SOAT1

96. Steryl-Ester Acylhydrolase, EC 3.1.1.13
   cholesterol-ester-9,12,15,18,21-tetra + H2O -> (9Z,12Z,15Z,18Z,21Z)-TPA + cholesterol + H+  (endoplasmic reticulum)
   Genes: LIPA

97. Acyl Coenzyme A:Cholesterol O-Acyltransferase, EC 2.3.1.26
   (6Z,9Z,12Z,15Z,18Z,21Z)-tetracosahexaenoyl-CoA + cholesterol -> cholesterol-ester-6,9,12,15,18,21-tetra + CoA  (endoplasmic reticulum)
   Genes: SOAT1

98. Steryl-Ester Acylhydrolase, EC 3.1.1.13
   cholesterol-ester-6,9,12,15,18,21-tetra + H2O -> (6Z,9Z,12Z,15Z,18Z,21Z)-THA + cholesterol + H+  (endoplasmic reticulum)
   Genes: LIPA

99. Acyl Coenzyme A:Cholesterol O-Acyltransferase, EC 2.3.1.26
   (4Z,7Z,10Z,13Z,16Z,19Z)-docosahexaenoyl-CoA + cholesterol -> cholesterol-ester-4,7,10,13,16,19-doco + CoA  (endoplasmic reticulum)
   Genes: SOAT1

100. Steryl-Ester Acylhydrolase, EC 3.1.1.13
   cholesterol-ester-4,7,10,13,16,19-doco + H2O -> cholesterol + DHA + H+  (endoplasmic reticulum)
   Genes: LIPA

101. Acyl Coenzyme A:Cholesterol O-Acyltransferase, EC 2.3.1.26
   (11Z,14Z,17Z)-eicosatrienoyl-CoA + cholesterol -> cholesterol-ester-11,14,17-eico + CoA  (endoplasmic reticulum)
   Genes: SOAT1

102. Steryl-Ester Acylhydrolase, EC 3.1.1.13
   cholesterol-ester-11,14,17-eico + H2O -> (11Z,14Z,17Z)-eicosatrienoic acid + cholesterol + H+  (endoplasmic reticulum)
   Genes: LIPA

103. Acyl Coenzyme A:Cholesterol O-Acyltransferase, EC 2.3.1.26
   13,16,19-docosatrienoyl-CoA + cholesterol -> cholesterol-ester-13,16,19-doco + CoA  (endoplasmic reticulum)
   Genes: SOAT1

104. Steryl-Ester Acylhydrolase, EC 3.1.1.13
   cholesterol-ester-13,16,19-doco + H2O -> 13,16,19-docosatrienoic acid + cholesterol + H+  (endoplasmic reticulum)
   Genes: LIPA

105. HMR_3671, EC 2.3.1.26
   10,13,16,19-docosatetraenoyl-CoA + cholesterol -> cholesterol-ester-10,13,16,19-docosa + CoA  (endoplasmic reticulum)
   Genes: SOAT1

106. HMR_3672, EC 2.3.1.26
   12,15,18,21-tetracosatetraenoyl-CoA + cholesterol -> cholesterol-ester-12,15,18,21-tetracosa + CoA  (endoplasmic reticulum)
   Genes: SOAT1

107. HMR_3673, EC 2.3.1.26
   cholesterol + linoleoyl-CoA -> cholesterol-ester-lin + CoA  (endoplasmic reticulum)
   Genes: SOAT1
   Evidence: PMID 2760547, 7822296, 9242919

108. HMR_3732, EC 3.1.1.13
   cholesterol-ester-lin + H2O -> cholesterol + H+ + linoleate  (endoplasmic reticulum)
   Genes: LIPA
   Evidence: PMID 11230747, 8112342

109. HMR_3674, EC 2.3.1.26
   cholesterol + gamma-linolenoyl-CoA -> cholesterol-ester-gamma-lin + CoA  (endoplasmic reticulum)
   Genes: SOAT1
   Evidence: PMID 2760547, 7822296, 9242919

110. HMR_3733, EC 3.1.1.13
   cholesterol-ester-gamma-lin + H2O -> cholesterol + gamma-linolenate + H+  (endoplasmic reticulum)
   Genes: LIPA
   Evidence: PMID 11230747, 8112342

111. Acyl Coenzyme A:Cholesterol O-Acyltransferase, EC 2.3.1.26
   cholesterol + dihomo-gamma-linolenoyl-CoA -> cholesterol-ester-dihomo-gamma + CoA  (endoplasmic reticulum)
   Genes: SOAT1

112. Steryl-Ester Acylhydrolase, EC 3.1.1.13
   cholesterol-ester-dihomo-gamma + H2O -> cholesterol + dihomo-gamma-linolenate + H+  (endoplasmic reticulum)
   Genes: LIPA

113. HMR_3676, EC 2.3.1.26
   arachidonyl-CoA + cholesterol -> cholesterol-ester-arach + CoA  (endoplasmic reticulum)
   Genes: SOAT1
   Evidence: PMID 2760547, 7822296, 9242919

114. HMR_3735, EC 3.1.1.13
   cholesterol-ester-arach + H2O -> arachidonate + cholesterol + H+  (endoplasmic reticulum)
   Genes: LIPA
   Evidence: PMID 11230747, 8112342

115. Acyl Coenzyme A:Cholesterol O-Acyltransferase, EC 2.3.1.26
   (7Z,10Z,13Z,16Z)-docosatetraenoyl-CoA + cholesterol -> cholesterol-ester-7,10,13,16-docosa + CoA  (endoplasmic reticulum)
   Genes: SOAT1

116. Steryl-Ester Acylhydrolase, EC 3.1.1.13
   cholesterol-ester-7,10,13,16-docosa + H2O -> adrenic acid + cholesterol + H+  (endoplasmic reticulum)
   Genes: LIPA

117. Acyl Coenzyme A:Cholesterol O-Acyltransferase, EC 2.3.1.26
   (9Z,12Z,15Z,18Z)-tetracosatetraenoyl-CoA + cholesterol -> cholesterol-ester-9,12,15,18-tetraco + CoA  (endoplasmic reticulum)
   Genes: SOAT1

118. Steryl-Ester Acylhydrolase, EC 3.1.1.13
   cholesterol-ester-9,12,15,18-tetraco + H2O -> (9Z,12Z,15Z,18Z)-TTA + cholesterol + H+  (endoplasmic reticulum)
   Genes: LIPA

119. Acyl Coenzyme A:Cholesterol O-Acyltransferase, EC 2.3.1.26
   (6Z,9Z,12Z,15Z,18Z)-tetracosapentaenoyl-CoA + cholesterol -> cholesterol-ester-6,9,12,15,18-tetraco + CoA  (endoplasmic reticulum)
   Genes: SOAT1

120. Steryl-Ester Acylhydrolase, EC 3.1.1.13
   cholesterol-ester-6,9,12,15,18-tetraco + H2O -> (6Z,9Z,12Z,15Z,18Z)-TPA + cholesterol + H+  (endoplasmic reticulum)
   Genes: LIPA

121. Acyl Coenzyme A:Cholesterol O-Acyltransferase, EC 2.3.1.26
   (4Z,7Z,10Z,13Z,16Z)-docosapentaenoyl-CoA + cholesterol -> cholesterol-ester-4,7,10,13,16-docosa + CoA  (endoplasmic reticulum)
   Genes: SOAT1

122. Steryl-Ester Acylhydrolase, EC 3.1.1.13
   cholesterol-ester-4,7,10,13,16-docosa + H2O -> (4Z,7Z,10Z,13Z,16Z)-DPA + cholesterol + H+  (endoplasmic reticulum)
   Genes: LIPA

123. Acyl Coenzyme A:Cholesterol O-Acyltransferase, EC 2.3.1.26
   (11Z,14Z)-eicosadienoyl-CoA + cholesterol -> cholesterol-ester-11,14-eicosa + CoA  (endoplasmic reticulum)
   Genes: SOAT1

124. Steryl-Ester Acylhydrolase, EC 3.1.1.13
   cholesterol-ester-11,14-eicosa + H2O -> (11Z,14Z)-eicosadienoic acid + cholesterol + H+  (endoplasmic reticulum)
   Genes: LIPA

125. Acyl Coenzyme A:Cholesterol O-Acyltransferase, EC 2.3.1.26
   (13Z,16Z)-docosadienoyl-CoA + cholesterol -> cholesterol-ester-13,16-docosa + CoA  (endoplasmic reticulum)
   Genes: SOAT1

126. Steryl-Ester Acylhydrolase, EC 3.1.1.13
   cholesterol-ester-13,16-docosa + H2O -> (13Z,16Z)-docosadienoic acid + cholesterol + H+  (endoplasmic reticulum)
   Genes: LIPA

127. HMR_3683, EC 2.3.1.26
   10,13,16-docosatrienoyl-CoA + cholesterol -> cholesterol-ester-10,13,16-docosa + CoA  (endoplasmic reticulum)
   Genes: SOAT1

Genes: LIPA, SOAT1

Subsystem: Formation and hydrolysis of cholesterol esters